Biotin metabolism in Bifidobacterium longum (metagenomic species pangenome msp_0166)
Subsystem of Gut microbiome atlas model msp_0166, a genome-scale metabolic model of Bifidobacterium longum (metagenomic species pangenome msp_0166). It holds 4 reactions.
The model file names no subsystems; reactions are grouped by the subsystem or pathway that their identifiers have in BiGG, VMH, KEGG or MetaCyc, so a group may be only a fragment of its pathway.

1. Biotin:CoA ligase (AMP-forming), EC 6.2.1.11, 6.3.4.9, 6.3.4.10, 6.3.4.11, 6.3.4.15
   PPi + Biotinyl-5-AMP => ATP + H+ + BIOT  (cytosol)

2. 7,8-Diaminononanoate:carbon-dioxide cyclo-ligase, EC 6.3.3.3
   ATP + CO2 + 7-8-Diaminononanoate => ADP + Phosphate + 3 H+ + Dethiobiotin  (cytosol)

3. S-Adenosyl-L-methionine:8-amino-7-oxononanoate aminotransferase, EC 2.6.1.62
   7-8-Diaminononanoate + S-Adenosyl-4-methylthio-2-oxobutanoate => S-Adenosyl-L-methionine + 8-Amino-7-oxononanoate  (cytosol)

4. Biotinyl-5'-AMP:apo-[carboxylase] ligase (AMP-forming), EC 6.3.4.9, 6.3.4.10, 6.3.4.11, 6.3.4.15
   Biotinyl-5-AMP + Apo-[carboxylase] => AMP + Holo-[carboxylase]  (cytosol)